Ether lipid metabolism in Moraxella catarrhalis BBH18
Subsystem of 1236608.7 (emmamglass/PATHGENN), a genome-scale metabolic model of Moraxella catarrhalis BBH18. It holds 3 reactions and 2 genes.
The model file names no subsystems; reactions are grouped by the subsystem or pathway that their identifiers have in BiGG, VMH, KEGG or MetaCyc, so a group may be only a fragment of its pathway.
Identifiers like mct:MCR_1385 are KEGG genes, often of other species, which seem to stand in for this genome's matching genes.

reaction | equation | compartment | EC | gene rule | PMID
Plasmanylcholine 2-acylhydrolase | 1-Radyl-2-acyl-sn-glycero-3-phosphocholine + H2O <=> Carboxylic acid + 1-Alkyl-sn-glycero-3-phosphocholine + H+ | cytosol | 3.1.1.4 | mct:MCR_1385 | -
Plasmenylethanolamine 2-acylhydrolase | Plasmenylethanolamine + H2O <=> 1-Alkenylglycerophosphoethanolamine + Carboxylic acid + H+ | cytosol | 3.1.1.4 | mct:MCR_1385 | -
R07385 | H2O + Plasmenylethanolamine <=> Aminoethanol + 2-Acyl-1-(1-alkenyl)-sn-glycero-3-phosphate + H+ | cytosol | 3.1.4.4 | pfg:AB870_00235 | -